Propanoate metabolism in an organism or community that the file does not name
Subsystem of Methylocystis_sp (SergioBordel/ModelsMethanotrophs), a genome-scale metabolic model of an organism or community that the file does not name. It holds 10 reactions and 9 genes.
The model file names no subsystems; reactions are grouped by the subsystem or pathway that their identifiers have in BiGG, VMH, KEGG or MetaCyc, so a group may be only a fragment of its pathway.

reaction | equation | compartment | EC | gene rule | PMID
3 oxopropanoate NADP plus oxidoreductase CoA malonylating | NADP + CoA + 3-Oxopropanoate <-> NADPH + H+ + Malonyl-CoA | cytosol_0 | 1.2.1.-, 1.2.1.18, 1.2.1.75 | 6666666.293523.peg.3840 | -
ATP propanoate adenylyltransferase | PPi + Propionyladenylate -> ATP + Propionate | cytosol_0 | 6.2.1.1, 6.2.1.17 | 6666666.293523.peg.2757 or 6666666.293523.peg.981 | -
Propanoate:CoA ligase (ADP-forming) | ATP + CoA + Propionate -> ADP + Phosphate + Propionyl-CoA | cytosol_0 | 6.2.1.13 | - | -
(S)-2-Methyl-3-oxopropanoyl-CoA:pyruvate carboxyltransferase | Pyruvate + D-methylmalonyl-CoA <-> Oxaloacetate + Propionyl-CoA | cytosol_0 | 2.1.3.1 | 6666666.293523.peg.783 | -
Malonyl CoA pyruvate carboxytransferase | Acetyl-CoA + Oxaloacetate -> Pyruvate + Malonyl-CoA | cytosol_0 | 2.1.3.1 | 6666666.293523.peg.783 | -
propanoyl CoA phosphate propanoyltransferase | Phosphate + Propionyl-CoA <-> CoA + Propionyl phosphate | cytosol_0 | 2.3.1.-, 2.3.1.222, 2.3.1.8 | 6666666.293523.peg.109 or 6666666.293523.peg.3503 | -
ATP propanoate phosphotransferase | ATP + Propionate <-> ADP + Propionyl phosphate | cytosol_0 | 2.7.2.1, 2.7.2.15 | 6666666.293523.peg.468 | -
Propionyladenylate CoA propionyltransferase | CoA + Propionyladenylate -> AMP + H+ + Propionyl-CoA | cytosol_0 | 6.2.1.1, 6.2.1.17 | 6666666.293523.peg.2757 or 6666666.293523.peg.981 | -
Acetoacetyl-CoA:acetate CoA-transferase | Acetate + Acetoacetyl-CoA -> Acetyl-CoA + Acetoacetate | cytosol_0 | 2.8.3.-, 2.8.3.8 | - | - Closed in the default model.
2-Hydroxybutyrate:NAD+ oxidoreductase | NAD + 2-Hydroxybutyrate -> NADH + H+ + 2-Oxobutyrate | cytosol_0 | 1.1.1.27 | 6666666.293523.peg.4059 or 6666666.293523.peg.4106 | -